# De Novo Triacylglycerol Biosynthesis TG(20:4(5Z,8Z,11Z,14Z)/14:1(9Z)/20:4(8Z,11Z,14Z,17Z)) (SMP0024793, PW025668)

Organism: Homo sapiens
Category: Metabolic

## Steps
1. NADH + Dihydroxyacetone phosphate + Hydrogen Ion => NAD + Glycerol 3-phosphate; catalyst: Glycerol-3-phosphate dehydrogenase [NAD(+)], cytoplasmic (GPD1)
2. Arachidonyl-CoA + Glycerol 3-phosphate => Coenzyme A + LPA(20:4(5Z,8Z,11Z,14Z)/0:0); catalyst: Glycerol-3-phosphate acyltransferase 1, mitochondrial (GPAM)
3. LPA(20:4(5Z,8Z,11Z,14Z)/0:0) + Myristoleoyl-CoA => Coenzyme A + PA(20:4(5Z,8Z,11Z,14Z)/14:1(9Z)); catalyst: 1-acyl-sn-glycerol-3-phosphate acyltransferase alpha (AGPAT1)
4. Water + PA(20:4(5Z,8Z,11Z,14Z)/14:1(9Z)) => DG(20:4(5Z,8Z,11Z,14Z)/14:1(9Z)/0:0) + Phosphate; catalyst: Phosphatidate phosphatase LPIN1 (LPIN1)
5. DG(20:4(5Z,8Z,11Z,14Z)/14:1(9Z)/0:0) + Eicosatetraenoyl-CoA => Coenzyme A + TG(20:4(5Z,8Z,11Z,14Z)/14:1(9Z)/20:4(8Z,11Z,14Z,17Z)); catalyst: Diacylglycerol O-acyltransferase 1 (DGAT1)

## Linked pathways
Glycolysis via Dihydroxyacetone phosphate

## Proteins
Glycerol-3-phosphate acyltransferase 1, mitochondrial (GPAM, Q9HCL2); Glycerol-3-phosphate dehydrogenase [NAD(+)], cytoplasmic (GPD1, P21695); 1-acyl-sn-glycerol-3-phosphate acyltransferase alpha (AGPAT1, Q99943); Diacylglycerol O-acyltransferase 1 (DGAT1, O75907); Phosphatidate phosphatase LPIN1 (LPIN1, Q14693)

## Metabolites
Arachidonyl-CoA; Coenzyme A; DG(20:4(5Z,8Z,11Z,14Z)/14:1(9Z)/0:0); Dihydroxyacetone phosphate; Eicosatetraenoyl-CoA; Glycerol 3-phosphate; Hydrogen Ion; LPA(20:4(5Z,8Z,11Z,14Z)/0:0); Myristoleoyl-CoA; NAD; NADH; PA(20:4(5Z,8Z,11Z,14Z)/14:1(9Z)); Phosphate; TG(20:4(5Z,8Z,11Z,14Z)/14:1(9Z)/20:4(8Z,11Z,14Z,17Z)); Water

## Summary
A triglyceride (TG, triacylglycerol, TAG, or triacylglyceride) is an ester derived from glycerol and three fatty acids. Triglycerides are the main constituents of body fat in humans and other animals, as well as vegetable fat. They are also present in the blood to enable the bidirectional transference of adipose fat and blood glucose from the liver, and are a major component of human skin oils. (Wikipedia) De novo biosynthesis of triglycerides is also known as the phosphatidic acid pathway, and it is mainly associated with the liver and adipose tissue. All membrane-localized enzymes are coloured dark green in the image. First, dihydroxyacetone phosphate (or glycerone phosphate) from glycolysis is used by the cytosolic enzyme glycerol-3-phosphate dehydrogenase [NAD(+)] to synthesize sn-glycerol 3-phosphate. Second, the mitochondrial outer membrane enzyme glycerol-3-phosphate acyltransferase esterifies an acyl-group to the sn-1 position of sn-glycerol 3-phosphate to form 1-acyl-sn-glycerol 3-phosphate (lysophosphatidic acid or LPA). The next three steps are localized to the endoplasmic reticulum membrane. The enzyme 1-acyl-sn-glycerol-3-phosphate acyltransferase converts LPA into phosphatidic acid (1,2-diacyl-sn-glycerol 3-phosphate) by esterifying an acyl-group to the sn-2 position of the glycerol backbone. Next, magnesium-dependent phosphatidate phosphatase catalyzes the conversion of phosphatidic acid into diacylglycerol. Last, the enzyme diacylglycerol O-acyltransferase synthesizes triacylglycerol from diacylglycerol and a fatty acyl-CoA.

## References
PMID 18238778, PMID 21873652, PMID 16214399, PMID 8944226, PMID 24549054, PMID 7772607, PMID 14702039, PMID 17974005